One subsystem of iGC535_HighFructose (cristalzucsd/Nitrosomonaseuropaea), a genome-scale metabolic model of an organism or community that the file does not name: 4 reactions and 5 genes.
The model file names no subsystems; reactions are grouped by the subsystem or pathway that their identifiers have in BiGG, VMH, KEGG or MetaCyc, so a group may be only a fragment of its pathway.

- H2O + Diphosphate => H+ + 2 Phosphate in the cytosol. Inorganic diphosphatase (EC 3.6.1.1), encoded by ALW85_RS10070.
- L-Malate + NAD+ => CO2 + NADH + Pyruvate in the cytosol. Malic enzyme (NAD) (EC 1.1.1.38, 1.1.1.39), encoded by ALW85_RS02315.
- H2O + Inorganic triphosphate => H+ + Phosphate + Diphosphate in the cytosol. Inorganic triphosphatase (EC 3.6.1.25), encoded by ALW85_RS09080 or ALW85_RS04970.
- CO2 + H2O + Phosphoenolpyruvate => H+ + Oxaloacetate + Phosphate in the cytosol. Phosphoenolpyruvate carboxylase (EC 4.1.1.31), encoded by ALW85_RS03100.

Genes: ALW85_RS10070, ALW85_RS02315, ALW85_RS09080, ALW85_RS04970, ALW85_RS03100

Subsystem: Anaplerotic Reactions